A KEGG organism pathway
Organism: Acidipropionibacterium acidipropionici CGMCC 1.2230 (Prokaryotes > Bacteria > Actinomycetota > Acidipropionibacterium) (part 2 of 2)
Genes are placed on KEGG's reference pathway by orthology. The organism may not use every step.

Further reactions:
* Succinate semialdehyde <=> Succinate. Succinate semialdehyde + NAD+ + H2O <=> Succinate + NADH + H+ (R00713, EC 1.2.1.16). Catalysed by succinate-semialdehyde dehydrogenase / glutarate-semialdehyde dehydrogenase: ASQ49_03950, gabD2, ASQ49_06550.
* Succinate semialdehyde <=> Succinate. Succinate semialdehyde + NADP+ + H2O <=> Succinate + NADPH + H+ (R00714, EC 1.2.1.16, 1.2.1.79). Catalysed by succinate-semialdehyde dehydrogenase / glutarate-semialdehyde dehydrogenase: ASQ49_03950, gabD2, ASQ49_06550.
* L-Glutamate <=> L-Glutamine. 2 L-Glutamate + NADP+ <=> L-Glutamine + 2-Oxoglutarate + NADPH + H+ (R00114, EC 1.4.1.13). Catalysed by glutamate synthase (NADPH) large chain: ASQ49_12455; glutamate synthase (NADPH) small chain: gltD.
* 2-Oxoglutarate <=> Succinyl-CoA. 2-Oxoglutarate + CoA + NAD+ <=> Succinyl-CoA + CO2 + NADH + H+ (R08549, EC 1.2.1.105). Catalysed by dihydrolipoyl dehydrogenase: ASQ49_13100; multifunctional 2-oxoglutarate metabolism enzyme: kgd (ASQ49_12020).
* L-Glutamate <=> 4-Aminobutanoate. L-Glutamate <=> 4-Aminobutanoate + CO2 (R00261, EC 4.1.1.15). Catalysed by glutamate decarboxylase: ASQ49_13920.
* 4-Aminobutanoate <=> Succinate semialdehyde. 4-Aminobutanoate + 2-Oxoglutarate <=> Succinate semialdehyde + L-Glutamate (R01648, EC 2.6.1.19). Catalysed by 4-aminobutyrate aminotransferase: ASQ49_06555; 4-aminobutyrate aminotransferase / (S)-3-amino-2-methylpropionate transaminase / 5-aminovalerate transaminase: ASQ49_15265.
* L-Glutamate <=> L-Glutamyl-tRNA(Glu). tRNA(Glu) + L-Glutamate + ATP <=> L-Glutamyl-tRNA(Glu) + Diphosphate + AMP (R05578, EC 6.1.1.17). Catalysed by glutamyl-tRNA synthetase: ASQ49_09140, ASQ49_11510.
* L-Glutamyl-tRNA(Glu) <=> (S)-4-Amino-5-oxopentanoate. L-Glutamyl-tRNA(Glu) + NADPH + H+ <=> (S)-4-Amino-5-oxopentanoate + tRNA(Glu) + NADP+ (R04109, EC 1.2.1.70). Catalysed by glutamyl-tRNA reductase: ASQ49_08015.
* (S)-4-Amino-5-oxopentanoate <=> 5-Aminolevulinate. 5-Aminolevulinate <=> (S)-4-Amino-5-oxopentanoate (R02272, EC 5.4.3.8). Catalysed by glutamate-1-semialdehyde 2,1-aminomutase: ASQ49_07985.
* 5-Aminolevulinate <=> Porphobilinogen. 2 5-Aminolevulinate <=> Porphobilinogen + 2 H2O (R00036, EC 4.2.1.24). Catalysed by porphobilinogen synthase: ASQ49_07990.
* Porphobilinogen <=> Hydroxymethylbilane. 4 Porphobilinogen + H2O <=> Hydroxymethylbilane + 4 Ammonia (R00084, EC 2.5.1.61). Catalysed by hydroxymethylbilane synthase: ASQ49_08000.
* Hydroxymethylbilane <=> Uroporphyrinogen III. Hydroxymethylbilane <=> Uroporphyrinogen III + H2O (R03165, EC 4.2.1.75). Catalysed by uroporphyrinogen-III synthase: ASQ49_07995, ASQ49_15270; uroporphyrinogen III methyltransferase / synthase: ASQ49_08090.
* Uroporphyrinogen III <=> Precorrin 2. 2 S-Adenosyl-L-methionine + Uroporphyrinogen III <=> 2 S-Adenosyl-L-homocysteine + Precorrin 2 (R03194, EC 2.1.1.107). Catalysed by uroporphyrin-III C-methyltransferase: ASQ49_00410; uroporphyrinogen III methyltransferase / synthase: ASQ49_08090.
* 3-Phospho-D-glycerate <=> 3-Phosphonooxypyruvate. 3-Phospho-D-glycerate + NAD+ <=> 3-Phosphonooxypyruvate + NADH + H+ (R01513, EC 1.1.1.95). Catalysed by D-3-phosphoglycerate dehydrogenase / 2-oxoglutarate reductase: ASQ49_06375, ASQ49_11965.
* D-Fructose 6-phosphate <=> D-Fructose 1,6-bisphosphate. Diphosphate + D-Fructose 6-phosphate <=> Orthophosphate + D-Fructose 1,6-bisphosphate (R00764, EC 2.7.1.90). Catalysed by diphosphate-dependent phosphofructokinase: ASQ49_13200; ATP-dependent phosphofructokinase / diphosphate-dependent phosphofructokinase: ASQ49_03930.
* D-Ribose 5-phosphate <=> 5-Phospho-alpha-D-ribose 1-diphosphate. ATP + D-Ribose 5-phosphate <=> AMP + 5-Phospho-alpha-D-ribose 1-diphosphate (R01049, EC 2.7.6.1). Catalysed by ribose-phosphate pyrophosphokinase: ASQ49_16245.
* Glutaconyl-1-CoA <=> Crotonoyl-CoA. Glutaconyl-1-CoA <=> Crotonoyl-CoA + CO2 (R03028, EC 1.3.8.6, 7.2.4.5). Catalysed by carboxybiotin decarboxylase: ASQ49_03970; glutaconyl-CoA/methylmalonyl-CoA decarboxylase subunit gamma: ASQ49_03975; glutaconyl-CoA/methylmalonyl-CoA decarboxylase subunit delta: ASQ49_03980.
* L-Serine <=> O-Acetyl-L-serine. L-Serine + Acetyl-CoA <=> O-Acetyl-L-serine + CoA (R00586, EC 2.3.1.30). Catalysed by serine O-acetyltransferase: ASQ49_09580, ASQ49_12175.
* Hydrogen sulfide + O-Acetyl-L-serine <=> Acetate + L-Cysteine. O-Acetyl-L-serine + Hydrogen sulfide <=> L-Cysteine + Acetate (R00897, EC 2.5.1.47). Catalysed by cysteine synthase: ASQ49_13835.
* L-Serine <=> 5,10-Methylenetetrahydromethanopterin. L-Serine + 5,6,7,8-Tetrahydromethanopterin <=> 5,10-Methylenetetrahydromethanopterin + Glycine + H2O (R09099, EC 2.1.2.1). Catalysed by glycine hydroxymethyltransferase: ASQ49_00700.
* 2-Phospho-D-glycerate <=> 3-Phospho-D-glycerate (R01518, EC 5.4.2.11). Catalysed by 2,3-bisphosphoglycerate-dependent phosphoglycerate mutase: gpmA (ASQ49_00790), ASQ49_14625; 2,3-bisphosphoglycerate-dependent phosphoglycerate mutase: ASQ49_00515.
* alpha-D-Glucose 6-phosphate <=> beta-D-Fructose 6-phosphate (R02740, EC 5.3.1.9). Catalysed by glucose-6-phosphate isomerase: ASQ49_01555.
* Maleylpyruvate <=> 3-Fumarylpyruvate (R03868, EC 5.2.1.4). Catalysed by maleylpyruvate isomerase: ASQ49_14645.
* D-Gluconic acid <=> 6-Phospho-D-gluconate. ATP + D-Gluconic acid <=> ADP + 6-Phospho-D-gluconate (R01737, EC 2.7.1.12). Catalysed by gluconokinase: ASQ49_14875.
* L-Aspartate 4-semialdehyde <=> (2S,4S)-4-Hydroxy-2,3,4,5-tetrahydrodipicolinate. L-Aspartate 4-semialdehyde + Pyruvate <=> (2S,4S)-4-Hydroxy-2,3,4,5-tetrahydrodipicolinate + H2O (R10147, EC 4.3.3.7). Catalysed by 4-hydroxy-tetrahydrodipicolinate synthase: ASQ49_15315.
* 5-Hydroxyectoine <=> (2S,3S)-2-Acetamido-3-hydroxy-4-aminobutyrate. 5-Hydroxyectoine + H2O <=> (2S,3S)-2-Acetamido-3-hydroxy-4-aminobutyrate (R13638, EC 3.5.4.44). Catalysed by ectoine hydrolase: ASQ49_06565.
* (S)-Allantoin <=> Allantoate. (S)-Allantoin + H2O <=> Allantoate (R02425, EC 3.5.2.5). Catalysed by allantoinase: ASQ49_02035.
* Ammonia <=> L-Glutamine. ATP + L-Glutamate + Ammonia <=> ADP + Orthophosphate + L-Glutamine (R00253, EC 6.3.1.2). Catalysed by glutamine synthetase: ASQ49_15180, ASQ49_15225.
* Allantoate <=> (S)-Ureidoglycine. Allantoate + H2O <=> (S)-Ureidoglycine + Ammonia + CO2 (R02423, EC 3.5.3.9). Catalysed by allantoate deiminase: ASQ49_02045.
* (S)-Allantoin <=> (R)(-)-Allantoin (R03925, EC 5.1.99.3). Catalysed by allantoin racemase: ASQ49_02020.
* Acrylic acid <=> Acrylamide. Acrylic acid + Ammonia <=> Acrylamide + H2O (R05551, EC 3.5.1.4). Catalysed by amidase: ASQ49_01345.
* O-Succinyl-L-homoserine + Hydrogen sulfide <=> L-Homocysteine + Succinate (R01288, EC 2.5.1.48). Catalysed by cystathionine gamma-synthase: ASQ49_00665.
* Thiosulfate <=> Sulfite. Thiosulfate + Cyanide ion <=> Sulfite + Thiocyanate (R01931, EC 2.8.1.1). Catalysed by thiosulfate/3-mercaptopyruvate sulfurtransferase: ASQ49_02345.
* Carbamoyl phosphate <=> Ammonia + CO2. ATP + Ammonia + HCO3- <=> ADP + Carbamoyl phosphate + H2O (R00150, EC 2.7.2.2). Catalysed by carbamate kinase: ASQ49_02080.
* D-Glucose 1-phosphate <=> UDP-glucose. UTP + D-Glucose 1-phosphate <=> Diphosphate + UDP-glucose (R00289, EC 2.7.7.9). Catalysed by UTP--glucose-1-phosphate uridylyltransferase: ASQ49_00195.
* UDP-glucose <=> UDP-glucuronate. UDP-glucose + H2O + 2 NAD+ <=> UDP-glucuronate + 2 NADH + 2 H+ (R00286, EC 1.1.1.22). Catalysed by UDPglucose 6-dehydrogenase: ASQ49_15600.
* O-Phospho-L-serine <=> L-Serine. O-Phospho-L-serine + H2O <=> L-Serine + Orthophosphate (R00582, EC 3.1.3.3). Catalysed by phosphoserine phosphatase: ASQ49_01295.
* Ethanol <=> Acetaldehyde. Ethanol + NADP+ <=> Acetaldehyde + NADPH + H+ (R00746, EC 1.1.1.2). Catalysed by alcohol dehydrogenase (NADP+): ASQ49_13280.
* Ethanol <=> Acetaldehyde. Ethanol + NAD+ <=> Acetaldehyde + NADH + H+ (R00754, EC 1.1.1.1). Catalysed by alcohol dehydrogenase, propanol-preferring: ASQ49_01395, ASQ49_03600.
* D-Fructose 1-phosphate <=> Glycerone phosphate. D-Fructose 1-phosphate <=> Glycerone phosphate + D-Glyceraldehyde (R02568, EC 4.1.2.13). Catalysed by fructose-bisphosphate aldolase, class I: ASQ49_01150; fructose-bisphosphate aldolase, class II: ASQ49_00830; fructose-bisphosphate aldolase, class I: ASQ49_06360.
* beta-D-Glucose <=> beta-D-Glucose 6-phosphate. ATP + beta-D-Glucose <=> ADP + beta-D-Glucose 6-phosphate (R01600, EC 2.7.1.2). Catalysed by glucokinase: ASQ49_14985.
* beta-D-Glucose <=> beta-D-Glucose 6-phosphate. Polyphosphate + beta-D-Glucose <=> Polyphosphate + beta-D-Glucose 6-phosphate (R02187, EC 2.7.1.63). Catalysed by polyphosphate glucokinase: ASQ49_01525.
* alpha-D-Glucose <=> alpha-D-Glucose 6-phosphate. ATP + alpha-D-Glucose <=> ADP + alpha-D-Glucose 6-phosphate (R01786, EC 2.7.1.2). Catalysed by glucokinase: ASQ49_14985.
* alpha-D-Glucose <=> alpha-D-Glucose 6-phosphate. Polyphosphate + alpha-D-Glucose <=> Polyphosphate + alpha-D-Glucose 6-phosphate (R02189, EC 2.7.1.63). Catalysed by polyphosphate glucokinase: ASQ49_01525.
* D-Glucose 1-phosphate <=> alpha-D-Glucose 6-phosphate (R00959, EC 5.4.2.2). Catalysed by phosphoglucomutase: ASQ49_12280.
* myo-Inositol <=> 2,4,6/3,5-Pentahydroxycyclohexanone. myo-Inositol + NAD+ <=> 2,4,6/3,5-Pentahydroxycyclohexanone + NADH + H+ (R01183, EC 1.1.1.18). Catalysed by myo-inositol 2-dehydrogenase / D-chiro-inositol 1-dehydrogenase: ASQ49_00205, ASQ49_05175, ASQ49_05205.
* 2,4,6/3,5-Pentahydroxycyclohexanone <=> 3D-3,5/4-Trihydroxycyclohexane-1,2-dione. 2,4,6/3,5-Pentahydroxycyclohexanone <=> 3D-3,5/4-Trihydroxycyclohexane-1,2-dione + H2O (R02782, EC 4.2.1.44). Catalysed by inosose dehydratase: ASQ49_05170, ASQ49_05220.
* 3D-3,5/4-Trihydroxycyclohexane-1,2-dione <=> 5-Deoxy-D-glucuronate. 3D-3,5/4-Trihydroxycyclohexane-1,2-dione + H2O <=> 5-Deoxy-D-glucuronate (R08603, EC 3.7.1.22). Catalysed by 3D-(3,5/4)-trihydroxycyclohexane-1,2-dione acylhydrolase (decyclizing): ASQ49_00230.
* 5-Deoxy-D-glucuronate <=> 2-Deoxy-5-keto-D-gluconic acid (R08503, EC 5.3.1.30). Catalysed by 5-deoxy-glucuronate isomerase: ASQ49_00235.
* 2-Deoxy-5-keto-D-gluconic acid <=> 2-Deoxy-5-keto-D-gluconic acid 6-phosphate. 2-Deoxy-5-keto-D-gluconic acid + ATP <=> 2-Deoxy-5-keto-D-gluconic acid 6-phosphate + ADP (R05661, EC 2.7.1.92). Catalysed by 5-dehydro-2-deoxygluconokinase: ASQ49_00245.
* Benzoyl phosphate <=> Benzoate. Benzoyl phosphate + H2O <=> Benzoate + Orthophosphate (R01421, EC 3.6.1.7). Catalysed by acylphosphatase: ASQ49_03995.
* D-Glucuronate <=> D-Fructuronate (R01482, EC 5.3.1.12). Catalysed by glucuronate isomerase: ASQ49_03190, ASQ49_03580.
* L-Homoserine <=> O-Phospho-L-homoserine. ATP + L-Homoserine <=> ADP + O-Phospho-L-homoserine (R01771, EC 2.7.1.39). Catalysed by homoserine kinase: ASQ49_12050.
* O-Phospho-L-homoserine <=> L-Threonine. O-Phospho-L-homoserine + H2O <=> L-Threonine + Orthophosphate (R01466, EC 4.2.3.1). Catalysed by threonine synthase: ASQ49_12585.
* L-Threonine <=> Glycine. L-Threonine <=> Glycine + Acetaldehyde (R00751, EC 4.1.2.48). Catalysed by threonine aldolase: ASQ49_12960.
* L-Homoserine <=> L-Aspartate 4-semialdehyde. L-Homoserine + NAD+ <=> L-Aspartate 4-semialdehyde + NADH + H+ (R01773, EC 1.1.1.3). Catalysed by homoserine dehydrogenase: ASQ49_12045.
* L-Homoserine <=> L-Aspartate 4-semialdehyde. L-Homoserine + NADP+ <=> L-Aspartate 4-semialdehyde + NADPH + H+ (R01775, EC 1.1.1.3). Catalysed by homoserine dehydrogenase: ASQ49_12045.
* L-Homoserine <=> O-Succinyl-L-homoserine. Succinyl-CoA + L-Homoserine <=> CoA + O-Succinyl-L-homoserine (R01777, EC 2.3.1.46). Catalysed by homoserine O-acetyltransferase/O-succinyltransferase: metX (ASQ49_13055).
* Androstenedione <=> Androsta-1,4-diene-3,17-dione. Androstenedione + Acceptor <=> Androsta-1,4-diene-3,17-dione + Reduced acceptor (R09884, EC 1.3.99.4). Catalysed by 3-oxosteroid 1-dehydrogenase: ASQ49_16405.
* L-Rhamnose <=> L-Rhamnulose (R02437, EC 5.3.1.14). Catalysed by L-rhamnose isomerase / sugar isomerase: ASQ49_01480.
* L-Rhamnulose <=> L-Rhamnulose 1-phosphate. ATP + L-Rhamnulose <=> ADP + L-Rhamnulose 1-phosphate (R03014, EC 2.7.1.5). Catalysed by rhamnulokinase: ASQ49_01485.
* L-Rhamnulose 1-phosphate <=> (S)-Lactaldehyde + Glycerone phosphate. L-Rhamnulose 1-phosphate <=> Glycerone phosphate + (S)-Lactaldehyde (R02263, EC 4.1.2.19). Catalysed by rhamnulose-1-phosphate aldolase: ASQ49_01490.
* (S)-Lactaldehyde <=> (S)-Lactate. (S)-Lactaldehyde + NAD+ + H2O <=> (S)-Lactate + NADH + H+ (R01446, EC 1.2.1.22). Catalysed by lactaldehyde dehydrogenase / glycolaldehyde dehydrogenase: ASQ49_01495.
* (S)-Lactate <=> Pyruvate. (S)-Lactate + NAD+ <=> Pyruvate + NADH + H+ (R00703, EC 1.1.1.27). Catalysed by L-lactate dehydrogenase: ASQ49_04850, ASQ49_04870.
* D-Mannonate <=> D-Fructuronate. D-Mannonate + NAD+ <=> D-Fructuronate + NADH + H+ (R02454, EC 1.1.1.57). Catalysed by fructuronate reductase: ASQ49_03575.
* N-Succinyl-LL-2,6-diaminoheptanedioate <=> LL-2,6-Diaminoheptanedioate. N-Succinyl-LL-2,6-diaminoheptanedioate + H2O <=> Succinate + LL-2,6-Diaminoheptanedioate (R02734, EC 3.5.1.18). Catalysed by succinyl-diaminopimelate desuccinylase: ASQ49_15365.
* LL-2,6-Diaminoheptanedioate <=> meso-2,6-Diaminoheptanedioate (R02735, EC 5.1.1.7). Catalysed by diaminopimelate epimerase: ASQ49_13540.
* meso-2,6-Diaminoheptanedioate <=> L-Lysine. meso-2,6-Diaminoheptanedioate <=> L-Lysine + CO2 (R00451, EC 4.1.1.20). Catalysed by diaminopimelate decarboxylase: ASQ49_03120, ASQ49_12040.
* Oxamate + Carbamoyl phosphate <=> Oxalureate. Carbamoyl phosphate + Oxamate <=> Orthophosphate + Oxalureate (R02937, EC 2.1.3.5). Catalysed by oxamate carbamoyltransferase subunit AllF: ASQ49_02065.
* L-Fuculose 1-phosphate <=> (S)-Lactaldehyde + Glycerone phosphate. L-Fuculose 1-phosphate <=> Glycerone phosphate + (S)-Lactaldehyde (R02262, EC 4.1.2.17). Catalysed by L-fuculose-phosphate aldolase: ASQ49_04620, ASQ49_06370.
* D-Fructose <=> D-Fructose 1-phosphate. Protein N(pi)-phospho-L-histidine + D-Fructose <=> Protein histidine + D-Fructose 1-phosphate (R03232, EC 2.7.1.202). Catalysed by fructose PTS system EIIBC or EIIC component: ASQ49_02455.
* D-Allose 6-phosphate <=> D-Allulose 6-phosphate (R09030, EC 5.3.1.6). Catalysed by ribose 5-phosphate isomerase B: ASQ49_10470, ASQ49_15475.
* O-Phospho-L-serine <=> 3-Phosphonooxypyruvate. O-Phospho-L-serine + 2-Oxoglutarate <=> 3-Phosphonooxypyruvate + L-Glutamate (R04173, EC 2.6.1.52). Catalysed by phosphoserine aminotransferase: ASQ49_00275.
* 2,3,4,5-Tetrahydrodipicolinate <=> (2S,4S)-4-Hydroxy-2,3,4,5-tetrahydrodipicolinate. 2,3,4,5-Tetrahydrodipicolinate + NAD+ + H2O <=> (2S,4S)-4-Hydroxy-2,3,4,5-tetrahydrodipicolinate + NADH + H+ (R04198, EC 1.17.1.8). Catalysed by 4-hydroxy-tetrahydrodipicolinate reductase: ASQ49_11050.
* 2,3,4,5-Tetrahydrodipicolinate <=> (2S,4S)-4-Hydroxy-2,3,4,5-tetrahydrodipicolinate. 2,3,4,5-Tetrahydrodipicolinate + NADP+ + H2O <=> (2S,4S)-4-Hydroxy-2,3,4,5-tetrahydrodipicolinate + NADPH + H+ (R04199, EC 1.17.1.8). Catalysed by 4-hydroxy-tetrahydrodipicolinate reductase: ASQ49_11050.
* 2,3,4,5-Tetrahydrodipicolinate <=> N-Succinyl-2-L-amino-6-oxoheptanedioate. Succinyl-CoA + 2,3,4,5-Tetrahydrodipicolinate + H2O <=> CoA + N-Succinyl-2-L-amino-6-oxoheptanedioate (R04365, EC 2.3.1.117). Catalysed by 2,3,4,5-tetrahydropyridine-2,6-dicarboxylate N-succinyltransferase: ASQ49_15370.
* N-Succinyl-LL-2,6-diaminoheptanedioate <=> N-Succinyl-2-L-amino-6-oxoheptanedioate. N-Succinyl-LL-2,6-diaminoheptanedioate + 2-Oxoglutarate <=> N-Succinyl-2-L-amino-6-oxoheptanedioate + L-Glutamate (R04475, EC 2.6.1.17). Catalysed by acetylornithine/N-succinyldiaminopimelate aminotransferase: ASQ49_09830, argD (ASQ49_11730); N-succinyldiaminopimelate aminotransferase: ASQ49_05930.
* trans-3-Chloro-2-propene-1-ol <=> trans-3-Chloroallyl aldehyde. trans-3-Chloro-2-propene-1-ol + NAD+ <=> trans-3-Chloroallyl aldehyde + NADH + H+ (R05233, EC 1.1.1.1). Catalysed by alcohol dehydrogenase, propanol-preferring: ASQ49_01395, ASQ49_03600.
* cis-3-Chloro-2-propene-1-ol <=> cis-3-Chloroallyl aldehyde. cis-3-Chloro-2-propene-1-ol + NAD+ <=> cis-3-Chloroallyl aldehyde + NADH + H+ (R05234, EC 1.1.1.1). Catalysed by alcohol dehydrogenase, propanol-preferring: ASQ49_01395, ASQ49_03600.
* Phenylpropanoate <=> trans-Cinnamate. Phenylpropanoate + NAD+ <=> trans-Cinnamate + NADH + H+ (R02252, EC 1.3.1.31). Catalysed by 2-enoate reductase: ASQ49_03495.
* Phenylpropanoate <=> cis-3-(Carboxy-ethyl)-3,5-cyclo-hexadiene-1,2-diol. Phenylpropanoate + Oxygen + NADH + H+ <=> cis-3-(Carboxy-ethyl)-3,5-cyclo-hexadiene-1,2-diol + NAD+ (R06782, EC 1.14.12.19). Catalysed by 3-phenylpropionate/trans-cinnamate dioxygenase ferredoxin reductase component: ASQ49_05935, ASQ49_07275; 3-phenylpropionate/trans-cinnamate dioxygenase ferredoxin component: ASQ49_10640.
* D-Mannonate <=> 2-Dehydro-3-deoxy-D-gluconate. D-Mannonate <=> 2-Dehydro-3-deoxy-D-gluconate + H2O (R05606, EC 4.2.1.8). Catalysed by mannonate dehydratase: ASQ49_03570.
* 1-Hydroxymethylnaphthalene <=> 1-Naphthaldehyde. 1-Hydroxymethylnaphthalene + NAD+ <=> 1-Naphthaldehyde + NADH + H+ (R06917, EC 1.1.1.1). Catalysed by alcohol dehydrogenase, propanol-preferring: ASQ49_01395, ASQ49_03600.
* (2-Naphthyl)methanol <=> 2-Naphthaldehyde. (2-Naphthyl)methanol + NAD+ <=> 2-Naphthaldehyde + NADH + H+ (R06927, EC 1.1.1.1). Catalysed by alcohol dehydrogenase, propanol-preferring: ASQ49_01395, ASQ49_03600.
* 2-Phenylacetamide <=> Phenylacetic acid. 2-Phenylacetamide + H2O <=> Phenylacetic acid + Ammonia (R02540, EC 3.5.1.4). Catalysed by amidase: ASQ49_01345.
* Benzamide <=> Benzoate. Benzamide + H2O <=> Benzoate + Ammonia (R05590, EC 3.5.1.4). Catalysed by amidase: ASQ49_01345.
* 1D-chiro-Inositol <=> 1-Keto-D-chiro-inositol. 1D-chiro-Inositol + NAD+ <=> 1-Keto-D-chiro-inositol + NADH + H+ (R09951, EC 1.1.1.369). Catalysed by myo-inositol 2-dehydrogenase / D-chiro-inositol 1-dehydrogenase: ASQ49_00205, ASQ49_05175, ASQ49_05205.
* scyllo-Inositol <=> 2,4,6/3,5-Pentahydroxycyclohexanone. scyllo-Inositol + NADP+ <=> 2,4,6/3,5-Pentahydroxycyclohexanone + NADPH + H+ (R09954, EC 1.1.1.-). Catalysed by scyllo-inositol 2-dehydrogenase (NADP+): ASQ49_09100.
* Methanesulfonic acid <=> Sulfite. Methanesulfonic acid + Reduced FMN + Oxygen <=> FMN + Sulfite + H2O + Formaldehyde (R10206, EC 1.14.14.34, 1.14.14.5). Catalysed by FMN reductase: ASQ49_08710.

This pathway is Microbial metabolism in diverse environments - Acidipropionibacterium acidipropionici CGMCC 1.2230.
KEGG pathway aaci01120

Modules complete in this genome:
* Pentose phosphate pathway (Pentose phosphate cycle) (M00004)
* Pentose phosphate pathway, oxidative phase, glucose-6P => ribulose-5P (M00006)
* Pentose phosphate pathway, non-oxidative phase, fructose-6P => ribose-5P (M00007)

Related pathways:
* Glycolysis / Gluconeogenesis; Citrate cycle (TCA cycle); Pentose phosphate pathway; Fructose and mannose metabolism; Ascorbate and aldarate metabolism; Purine metabolism; Glycine, serine and threonine metabolism; Lysine biosynthesis; Lysine degradation; Tyrosine metabolism; Phenylalanine metabolism; Benzoate degradation; Inositol phosphate metabolism; Pyruvate metabolism; Chloroalkane and chloroalkene degradation; Naphthalene degradation; Aminobenzoate degradation; Glyoxylate and dicarboxylate metabolism; Styrene degradation; Methane metabolism; Vitamin B6 metabolism; Nicotinate and nicotinamide metabolism; Nitrogen metabolism; Sulfur metabolism
